One subsystem of MGYG000316747.gff (ParkinsonLab/ChickenGIT_modeling), a genome-scale metabolic model of an organism or community that the file does not name: 7 reactions and 3 genes.

reaction | equation | compartment | EC | gene rule | PMID
ATP:L-xylulose 1-phosphotransferase | ATP + L-Lyxulose => H+ + ADP + L-Xylulose 1-phosphate | cytosol | 2.7.1.5 | MGYG000316747_6_30864_29581 | -
L-xylulose 1-phosphate glycolaldehyde-lyase (glycerone-phosphate-forming) | L-Xylulose 1-phosphate <=> Glycerone-phosphate + Glycolaldehyde | cytosol | 4.1.2.19 | MGYG000316747_6_28225_27395 | -
L-Rhamnulose-1-phosphate lactaldehyde-lyase | L-Rhamnulose 1-phosphate <=> Glycerone-phosphate + L-Lactaldehyde | cytosol | 4.1.2.19 | MGYG000316747_6_28225_27395 | -
L-Rhamnose ketol-isomerase | L-Rhamnose <=> L-Rhamnulose | cytosol | 5.3.1.14 | MGYG000316747_6_29427_28228 | -
ATP:L-rhamnulose 1-phosphotransferase | ATP + L-Rhamnulose => H+ + ADP + L-Rhamnulose 1-phosphate | cytosol | 2.7.1.5 | MGYG000316747_6_30864_29581 | -
L-Rhamnose ketol-isomerase | beta-L-Rhamnose <=> L-Rhamnulose | cytosol | 5.3.1.14 | MGYG000316747_6_29427_28228 | -
L-Rhamnose ketol-isomerase | alpha-L-Rhamnose <=> L-Rhamnulose | cytosol | 5.3.1.14 | MGYG000316747_6_29427_28228 | -

Subsystem: L-rhamnose degradation I